KBase model GCF_000185885.1: Citrate cycle (TCA cycle)
Organism: Staphylococcus pseudintermedius HKU10-03
11 reactions and 9 genes.
The model file names no subsystems; reactions are grouped by the subsystem or pathway that their identifiers have in BiGG, VMH, KEGG or MetaCyc, so a group may be only a fragment of its pathway.

- NAD + L-Malate ⇌ NADH + Oxaloacetate + H+ in the cytosol. (S)-malate:NAD+ oxidoreductase (EC 1.1.1.299, 1.1.1.37), encoded by SPSINT_RS02110. KEGG R00342.
- H2O + Acetyl-CoA + Oxaloacetate → CoA + H+ + Citrate in the cytosol. acetyl-CoA:oxaloacetate C-acetyltransferase (thioester-hydrolysing) (EC 2.3.3.1, 2.3.3.16, 2.3.3.3), encoded by SPSINT_RS07305. KEGG R00351.
- Citrate ⇌ H2O + cis-Aconitate in the cytosol. citrate hydro-lyase (cis-aconitate-forming) (EC 4.2.1.3, 4.2.1.4), encoded by SPSINT_RS05475. KEGG R01325.
- Isocitrate ⇌ H2O + cis-Aconitate in the cytosol. isocitrate hydro-lyase (cis-aconitate-forming) (EC 4.2.1.3), encoded by SPSINT_RS05475. KEGG R01900.
- ATP + CoA + Succinate ⇌ ADP + Phosphate + Succinyl-CoA in the cytosol. Succinate:CoA ligase (ADP-forming) (EC 6.2.1.5), encoded by SPSINT_RS04975 and SPSINT_RS04970. KEGG R00405.
- Succinyl-CoA + Dihydrolipoamide ⇌ CoA + S-Succinyldihydrolipoamide in the cytosol. succinyl-CoA:enzyme N6-(dihydrolipoyl)lysine S-succinyltransferase (EC 2.3.1.61), encoded by SPSINT_RS05700. KEGG R02570.
- Lipoamide + 3-Carboxy-1-hydroxypropyl-ThPP ⇌ TPP + S-Succinyldihydrolipoamide in the cytosol. 3-Carboxy-1-hydroxypropyl-ThPP:lipoamde (EC 1.2.4.2), encoded by SPSINT_RS05705. KEGG R03316.
- 2-Oxoglutarate + TPP + H+ → CO2 + 3-Carboxy-1-hydroxypropyl-ThPP in the cytosol. 2-Oxoglutarate:Thiamin diphosphate 2-oxidoreductase(decarboxylating (EC 1.2.4.2), encoded by SPSINT_RS05705. KEGG R00621.
- L-Malate ⇌ H2O + Fumarate in the cytosol. (S)-malate hydro-lyase (fumarate-forming) (EC 4.2.1.2), encoded by SPSINT_RS08060. KEGG R01082.
- NADP + Isocitrate ⇌ NADPH + H+ + Oxalosuccinate in the cytosol. Isocitrate:NADP+ oxidoreductase (decarboxylating) (EC 1.1.1.42), encoded by SPSINT_RS07300. KEGG R01899.
- H+ + Oxalosuccinate → CO2 + 2-Oxoglutarate in the cytosol. oxalosuccinate carboxy-lyase (2-oxoglutarate-forming) (EC 1.1.1.42, 4.1.1.-), encoded by SPSINT_RS07300. KEGG R00268.

Genes: SPSINT_RS07300, SPSINT_RS05705, SPSINT_RS05700, SPSINT_RS02110, SPSINT_RS04975, SPSINT_RS04970, SPSINT_RS08060, SPSINT_RS05475, SPSINT_RS07305